One subsystem of 978_or_mb1_mdr_rdr_dp_mb2_lib_bz_fix (JorgeAEP/JorgeEspejel_MasterThesis), a genome-scale metabolic model of an organism or community that the file does not name: 75 reactions and 22 genes.
The model file names no subsystems; reactions are grouped by the subsystem or pathway that their identifiers have in BiGG, VMH, KEGG or MetaCyc, so a group may be only a fragment of its pathway.

1. 2 acyl acyl carrier protein glycerophospho glycerol acyltransferase  n C160
   2-Acyl-sn-glycero-3-phosphoglycerol (n-C16:0) + Palmitoyl-ACP (n-C16:0ACP) => Acyl carrier protein + Phosphatidylglycerol (dihexadecanoyl, n-C16:0)  (cytosol)
   Genes: JMOCGI_03365

2. Cardiolipin synthase (n-C16:0)
   2 Phosphatidylglycerol (dihexadecanoyl, n-C16:0) <=> Cardiolipin (tetrahexadecanoyl, n-C16:0) + Glycerol  (cytosol)

3. CLS
   CDP-1,2-dihexadecanoylglycerol + Phosphatidylglycerol (dihexadecanoyl, n-C16:0) <=> Cardiolipin (tetrahexadecanoyl, n-C16:0) + CMP + H+  (cytosol)

4. 2 acyl acyl carrier protein glycerophospho glycerol acyltransferase  n C160
   2-Acyl-sn-glycero-3-phosphoglycerol (n-C16:1) + Cis-hexadec-9-enoyl-[acyl-carrier protein] (n-C16:1) => Acyl carrier protein + Phosphatidylglycerol (dihexadec-9-enoyl, n-C16:1)  (cytosol)
   Genes: JMOCGI_03365

5. 2 acyl acyl carrier protein glycerophospho glycerol acyltransferase  n C160
   2-Acyl-sn-glycero-3-phosphoglycerol (n-C18:0) + Octadecanoyl-ACP (n-C18:0ACP) => Acyl carrier protein + Phosphatidylglycerol (dioctadecanoyl, n-C18:0)  (cytosol)
   Genes: JMOCGI_03365

6. 2 acyl acyl carrier protein glycerophospho glycerol acyltransferase  n C160
   2-Acyl-sn-glycero-3-phosphoglycerol (n-C18:1) + Cis-octadec-11-enoyl-[acyl-carrier protein] (n-C18:1) => Acyl carrier protein + Phosphatidylglycerol (dioctadec-11-enoyl, n-C18:1)  (cytosol)
   Genes: JMOCGI_03365

7. 2 acyl acyl carrier protein glycerophospho glycerol acyltransferase  n C160
   2-Acyl-sn-glycero-3-phosphoethanolamine (n-C18:0) + Octadecanoyl-ACP (n-C18:0ACP) => Acyl carrier protein + Phosphatidylethanolamine (dioctadecanoyl, n-C18:0)  (cytosol)
   Genes: JMOCGI_03365

8. 2 acyl acyl carrier protein glycerophospho glycerol acyltransferase  n C160
   2-Acyl-sn-glycero-3-phosphoethanolamine (n-C18:1) + Cis-octadec-11-enoyl-[acyl-carrier protein] (n-C18:1) => Acyl carrier protein + Phosphatidylethanolamine (dioctadec-11-enoyl, n-C18:1)  (cytosol)
   Genes: JMOCGI_03365

9. 2-acyl-glycerophospho-ethanolamine acyltransferase (n-C12:0)
   2-Acyl-sn-glycero-3-phosphoethanolamine (n-C12:0) + ATP + Dodecanoate (n-C12:0) => AMP + Phosphatidylethanolamine (didodecanoyl, n-C12:0) + Diphosphate  (cytosol)
   Genes: JMOCGI_00744 or JMOCGI_03749

10. 2-acyl-glycerophospho-ethanolamine acyltransferase (n-C14:0)
   2-Acyl-sn-glycero-3-phosphoethanolamine (n-C14:0) + ATP + Tetradecanoate (n-C14:0) => AMP + Phosphatidylethanolamine (ditetradecanoyl, n-C14:0) + Diphosphate  (cytosol)
   Genes: JMOCGI_00744 or JMOCGI_03749

11. 2-acyl-glycerophospho-ethanolamine acyltransferase (n-C16:0), EC 2.3.1.40
   2-Acyl-sn-glycero-3-phosphoethanolamine (n-C16:0) + ATP + Hexadecanoate (n-C16:0) => AMP + Phosphatidylethanolamine (dihexadecanoyl, n-C16:0) + Diphosphate  (cytosol)
   Genes: JMOCGI_00744 or JMOCGI_03749

12. 2-acyl-glycerophospho-ethanolamine acyltransferase (n-C18:1)
   2-Acyl-sn-glycero-3-phosphoethanolamine (n-C18:1) + ATP + Octadecenoate (n-C18:1) => AMP + Phosphatidylethanolamine (dioctadec-11-enoyl, n-C18:1) + Diphosphate  (cytosol)
   Genes: JMOCGI_00744 or JMOCGI_03749

13. 2-acyl-glycerophospho-glycerol acyltransferase (n-C12:0)
   2-Acyl-sn-glycero-3-phosphoglycerol (n-C12:0) + ATP + Dodecanoate (n-C12:0) => AMP + Phosphatidylglycerol (didodecanoyl, n-C12:0) + Diphosphate  (cytosol)
   Genes: JMOCGI_00744 or JMOCGI_03749

14. 2-acyl-glycerophospho-glycerol acyltransferase (n-C16:0)
   2-Acyl-sn-glycero-3-phosphoglycerol (n-C16:0) + ATP + Hexadecanoate (n-C16:0) => AMP + Phosphatidylglycerol (dihexadecanoyl, n-C16:0) + Diphosphate  (cytosol)
   Genes: JMOCGI_00744 or JMOCGI_03749

15. 2-acyl-glycerophospho-glycerol acyltransferase (n-C18:1)
   2-Acyl-sn-glycero-3-phosphoglycerol (n-C18:1) + ATP + Octadecenoate (n-C18:1) => AMP + Phosphatidylglycerol (dioctadec-11-enoyl, n-C18:1) + Diphosphate  (cytosol)
   Genes: JMOCGI_00744 or JMOCGI_03749

16. 1-hexadecanoyl-sn-glycerol 3-phosphate O-acyltransferase (n-C16:0), EC 2.3.1.51
   1-hexadecanoyl-sn-glycerol 3-phosphate + Palmitoyl-ACP (n-C16:0ACP) => Acyl carrier protein + 1,2-dihexadecanoyl-sn-glycerol 3-phosphate  (cytosol)
   Genes: JMOCGI_00747 or JMOCGI_02622 or JMOCGI_04567

17. CDP-diacylglycerol synthetase (n-C16:0), EC 2.7.7.41
   CTP + H+ + 1,2-dihexadecanoyl-sn-glycerol 3-phosphate => CDP-1,2-dihexadecanoylglycerol + Diphosphate  (cytosol)
   Genes: JMOCGI_04411

18. CDPPT160
   CDP-1,2-dihexadecanoylglycerol + Myo-Inositol => CMP + H+ + Phosphatidyl 1D myo inositol  (cytosol)
   Genes: JMOCGI_00455

19. Phosphatidylglycerol synthase (n-C16:0), EC 2.7.8.5
   CDP-1,2-dihexadecanoylglycerol + Glycerol 3-phosphate => CMP + H+ + Phosphatidylglycerophosphate (dihexadecanoyl, n-C16:0)  (cytosol)
   Genes: JMOCGI_00086 or JMOCGI_00550 or JMOCGI_03967

20. Aldose reductase (acetol)
   Acetol cytosol + H+ + NADH => (R)-Propane-1,2-diol + NAD+  (cytosol)

21. Diacylglycerol kinase (n-C14:0)
   1,2-Diacyl-sn-glycerol (ditetradecanoyl, n-C14:0) + ATP => ADP + H+ + 1,2-ditetradecanoyl-sn-glycerol 3-phosphate  (cytosol)

22. CDP-diacylglycerol synthetase (n-C14:0), EC 2.7.7.41
   CTP + H+ + 1,2-ditetradecanoyl-sn-glycerol 3-phosphate => CDP-1,2-ditetradecanoylglycerol + Diphosphate  (cytosol)

23. Phosphatidylglycerol synthase (n-C14:0)
   CDP-1,2-ditetradecanoylglycerol + Glycerol 3-phosphate => CMP + H+ + Phosphatidylglycerophosphate (ditetradecanoyl, n-C14:0)  (cytosol)
   Genes: JMOCGI_03967

24. Phosphatidylglycerol phosphate phosphatase (n-C14:0)
   H2O + Phosphatidylglycerophosphate (ditetradecanoyl, n-C14:0) => Phosphatidylglycerol (ditetradecanoyl, n-C14:0) + Phosphate  (cytosol)

25. Diacylglycerol kinase (n-C16:0), EC 2.7.1.107
   1,2-Diacyl-sn-glycerol (dihexadecanoyl, n-C16:0) + ATP => ADP + H+ + 1,2-dihexadecanoyl-sn-glycerol 3-phosphate  (cytosol)
   Genes: JMOCGI_00155 or JMOCGI_04009

26. Glycerol 3 phosphate dehydrogenase  NAD, EC 1.1.1.8, 1.1.1.94
   Dihydroxyacetone phosphate + H+ + NADH <=> Glycerol 3-phosphate + NAD+  (cytosol)
   Genes: JMOCGI_04345

27. Glycerol-3-phosphate acyltransferase (C12:0), EC 2.3.1.15
   Dodecanoyl-ACP (n-C12:0ACP) + Glycerol 3-phosphate => 1-dodecanoyl-sn-glycerol 3-phosphate + Acyl carrier protein  (cytosol)

28. 1-tetradecanoyl-sn-glycerol 3-phosphate O-acyltransferase (n-C12:0), EC 2.3.1.51
   1-dodecanoyl-sn-glycerol 3-phosphate + Dodecanoyl-ACP (n-C12:0ACP) => Acyl carrier protein + 1,2-didodecanoyl-sn-glycerol 3-phosphate  (cytosol)
   Genes: JMOCGI_02622

29. Glycerol-3-phosphate acyltransferase (C14:1), EC 2.3.1.15
   Glycerol 3-phosphate + Cis-tetradec-7-enoyl-[acyl-carrier protein] (n-C14:1) => 1-tetradec-7-enoyl-sn-glycerol 3-phosphate + Acyl carrier protein  (cytosol)

30. 1-tetradec-7-enoyl-sn-glycerol 3-phosphate O-acyltransferase (n-C14:1), EC 2.3.1.51
   1-tetradec-7-enoyl-sn-glycerol 3-phosphate + Cis-tetradec-7-enoyl-[acyl-carrier protein] (n-C14:1) => Acyl carrier protein + 1,2-ditetradec-7-enoyl-sn-glycerol 3-phosphate  (cytosol)
   Genes: JMOCGI_02622

31. Glycerol-3-phosphate acyltransferase (C16:1), EC 2.3.1.15
   Glycerol 3-phosphate + Cis-hexadec-9-enoyl-[acyl-carrier protein] (n-C16:1) => 1-hexadec-9-enoyl-sn-glycerol 3-phosphate + Acyl carrier protein  (cytosol)

32. 1-hexadec-7-enoyl-sn-glycerol 3-phosphate O-acyltransferase (n-C16:1), EC 2.3.1.51
   1-hexadec-9-enoyl-sn-glycerol 3-phosphate + Cis-hexadec-9-enoyl-[acyl-carrier protein] (n-C16:1) => Acyl carrier protein + 1,2-dihexadec-9-enoyl-sn-glycerol 3-phosphate  (cytosol)
   Genes: JMOCGI_02622

33. Glycerol-3-phosphate acyltransferase (C18:0), EC 2.3.1.15
   Glycerol 3-phosphate + Octadecanoyl-ACP (n-C18:0ACP) => 1-octadecanoyl-sn-glycerol 3-phosphate + Acyl carrier protein  (cytosol)

34. 1-octadecanoyl-sn-glycerol 3-phosphate O-acyltransferase (n-C18:0), EC 2.3.1.51
   1-octadecanoyl-sn-glycerol 3-phosphate + Octadecanoyl-ACP (n-C18:0ACP) => Acyl carrier protein + 1,2-dioctadecanoyl-sn-glycerol 3-phosphate  (cytosol)
   Genes: JMOCGI_02622

35. CDP-diacylglycerol synthetase (n-C18:0), EC 2.7.7.41
   CTP + H+ + 1,2-dioctadecanoyl-sn-glycerol 3-phosphate => CDP-1,2-dioctadecanoylglycerol + Diphosphate  (cytosol)

36. Phosphatidylserine syntase (n-C18:0), EC 2.7.8.8
   CDP-1,2-dioctadecanoylglycerol + L-Serine => CMP + H+ + Phosphatidylserine (dioctadecanoyl, n-C18:0)  (cytosol)

37. Phosphatidylserine decarboxylase (n-C18:0), EC 4.1.1.65
   H+ + Phosphatidylserine (dioctadecanoyl, n-C18:0) => CO2 + Phosphatidylethanolamine (dioctadecanoyl, n-C18:0)  (cytosol)

38. Glycerol-3-phosphate acyltransferase (C18:1), EC 2.3.1.15
   Glycerol 3-phosphate + Cis-octadec-11-enoyl-[acyl-carrier protein] (n-C18:1) => 1-octadec-11-enoyl-sn-glycerol 3-phosphate + Acyl carrier protein  (cytosol)

39. 1-octadec-7-enoyl-sn-glycerol 3-phosphate O-acyltransferase (n-C18:1), EC 2.3.1.51
   1-octadec-11-enoyl-sn-glycerol 3-phosphate + Cis-octadec-11-enoyl-[acyl-carrier protein] (n-C18:1) => Acyl carrier protein + 1,2-dioctadec-11-enoyl-sn-glycerol 3-phosphate  (cytosol)
   Genes: JMOCGI_02622

40. Glycerophosphodiester phosphodiesterase (Glycerophosphocholine), EC 3.1.4.2, 3.1.4.46
   Sn-Glycero-3-phosphocholine + H2O => Choline + Glycerol 3-phosphate + H+  (cytosol)
   Genes: JMOCGI_01552

41. Lysophospholipase L2 (2-acylglycerophosphotidate, n-C14:1), EC 3.1.1.5
   2-tetradec-7-enoyl-sn-glycerol 3-phosphate + H2O => Glycerol 3-phosphate + 2 H+ + Tetradecenoate (n-C14:1)  (cytosol)

42. 2-acyl-glycerophospho-ethanolamine acyltransferase (n-C14:1)
   2-Acyl-sn-glycero-3-phosphoethanolamine (n-C14:1) + ATP + Tetradecenoate (n-C14:1) => AMP + Phosphatidylethanolamine (ditetradec-7-enoyl, n-C14:1) + Diphosphate  (cytosol)
   Genes: JMOCGI_00744 or JMOCGI_03749

43. 2-acyl-glycerophospho-glycerol acyltransferase (n-C14:1)
   2-Acyl-sn-glycero-3-phosphoglycerol (n-C14:1) + ATP + Tetradecenoate (n-C14:1) => AMP + Phosphatidylglycerol (ditetradec-7-enoyl, n-C14:1) + Diphosphate  (cytosol)
   Genes: JMOCGI_00744 or JMOCGI_03749

44. Lysophospholipase L2 (2-acylglycerophosphotidate, n-C16:1)
   2-hexadec-9-enoyl-sn-glycerol 3-phosphate + H2O => Glycerol 3-phosphate + 2 H+ + Hexadecenoate (n-C16:1)  (cytosol)

45. 2-acyl-glycerophospho-ethanolamine acyltransferase (n-C16:1)
   2-Acyl-sn-glycero-3-phosphoethanolamine (n-C16:1) + ATP + Hexadecenoate (n-C16:1) => AMP + Phosphatidylethanolamine (dihexadec-9enoyl, n-C16:1) + Diphosphate  (cytosol)
   Genes: JMOCGI_00744 or JMOCGI_03749

46. 2-acyl-glycerophospho-glycerol acyltransferase (n-C16:1)
   2-Acyl-sn-glycero-3-phosphoglycerol (n-C16:1) + ATP + Hexadecenoate (n-C16:1) => AMP + Phosphatidylglycerol (dihexadec-9-enoyl, n-C16:1) + Diphosphate  (cytosol)
   Genes: JMOCGI_00744 or JMOCGI_03749

47. Lysophospholipase L2 (2-acylglycerophosphoethanolamine, n-C18:0), EC 3.1.1.5
   2-Acyl-sn-glycero-3-phosphoethanolamine (n-C18:0) + H2O => Sn-Glycero-3-phosphoethanolamine + H+ + Octadecanoate (n-C18:0)  (cytosol)
   Genes: JMOCGI_01414 or (JMOCGI_00385 and JMOCGI_00386)

48. Glycerophosphodiester phosphodiesterase (Glycerophosphoethanolamine), EC 3.1.4.2, 3.1.4.46
   Sn-Glycero-3-phosphoethanolamine + H2O => Ethanolamine + Glycerol 3-phosphate + H+  (cytosol)
   Genes: JMOCGI_00139 or JMOCGI_01552 or JMOCGI_02737

49. 2-acyl-glycerophospho-ethanolamine acyltransferase (n-C18:0), EC 2.3.1.40
   2-Acyl-sn-glycero-3-phosphoethanolamine (n-C18:0) + ATP + Octadecanoate (n-C18:0) => AMP + Phosphatidylethanolamine (dioctadecanoyl, n-C18:0) + Diphosphate  (cytosol)
   Genes: JMOCGI_00744 or JMOCGI_03749

50. 2-acyl-glycerophospho-glycerol acyltransferase (n-C18:0)
   2-Acyl-sn-glycero-3-phosphoglycerol (n-C18:0) + ATP + Octadecanoate (n-C18:0) => AMP + Phosphatidylglycerol (dioctadecanoyl, n-C18:0) + Diphosphate  (cytosol)
   Genes: JMOCGI_00744 or JMOCGI_03749

51. Phosphatidylglycerol phosphate phosphatase (periplasm, n-C16:0), EC 3.1.3.27
   H2O + Phosphatidylglycerophosphate (dihexadecanoyl, n-C16:0) => Phosphatidylglycerol (dihexadecanoyl, n-C16:0) + Phosphate  (periplasm)

52. Phospholipase A1 (phosphatidylglycerol, n-C16:0) (periplasm)
   H2O + Phosphatidylglycerol (dihexadecanoyl, n-C16:0) => 2-Acyl-sn-glycero-3-phosphoglycerol (n-C16:0) + H+ + Hexadecanoate (n-C16:0)  (periplasm)

53. Phospholipase A1 (phosphatidate, n-C14:1) (periplasm), EC 3.1.1.32
   H2O + 1,2-ditetradec-7-enoyl-sn-glycerol 3-phosphate => 2-tetradec-7-enoyl-sn-glycerol 3-phosphate + Tetradecenoate (n-C14:1)  (periplasm)

54. Phospholipase A1 (phosphatidate, n-C16:1) (periplasm)
   H2O + 1,2-dihexadec-9-enoyl-sn-glycerol 3-phosphate => 2-hexadec-9-enoyl-sn-glycerol 3-phosphate + Hexadecenoate (n-C16:1)  (periplasm)

55. Phospholipase A1 (phosphatidylethanolamine, n-C12:0) (periplasm)
   H2O + Phosphatidylethanolamine (didodecanoyl, n-C12:0) => 2-Acyl-sn-glycero-3-phosphoethanolamine (n-C12:0) + Dodecanoate (n-C12:0) + H+  (periplasm)

56. Phospholipase A1 (phosphatidylethanolamine, n-C14:0) (periplasm)
   H2O + Phosphatidylethanolamine (ditetradecanoyl, n-C14:0) => 2-Acyl-sn-glycero-3-phosphoethanolamine (n-C14:0) + H+ + Tetradecanoate (n-C14:0)  (periplasm)

57. Phospholipase A1 (phosphatidylethanolamine, n-C14:1) (periplasm)
   H2O + Phosphatidylethanolamine (ditetradec-7-enoyl, n-C14:1) => 2-Acyl-sn-glycero-3-phosphoethanolamine (n-C14:1) + H+ + Tetradecenoate (n-C14:1)  (periplasm)

58. Phospholipase A1 (phosphatidylethanolamine, n-C16:0) (periplasm), EC 3.1.1.32
   H2O + Phosphatidylethanolamine (dihexadecanoyl, n-C16:0) => 2-Acyl-sn-glycero-3-phosphoethanolamine (n-C16:0) + H+ + Hexadecanoate (n-C16:0)  (periplasm)

59. Phospholipase A1 (phosphatidylethanolamine, n-C16:1) (periplasm)
   H2O + Phosphatidylethanolamine (dihexadec-9enoyl, n-C16:1) => 2-Acyl-sn-glycero-3-phosphoethanolamine (n-C16:1) + H+ + Hexadecenoate (n-C16:1)  (periplasm)

60. Phospholipase A1 (phosphatidylethanolamine, n-C18:0) (periplasm), EC 3.1.1.32
   H2O + Phosphatidylethanolamine (dioctadecanoyl, n-C18:0) => 2-Acyl-sn-glycero-3-phosphoethanolamine (n-C18:0) + H+ + Octadecanoate (n-C18:0)  (periplasm)

61. Phospholipase A1 (phosphatidylethanolamine, n-C18:1) (periplasm)
   H2O + Phosphatidylethanolamine (dioctadec-11-enoyl, n-C18:1) => 2-Acyl-sn-glycero-3-phosphoethanolamine (n-C18:1) + H+ + Octadecenoate (n-C18:1)  (periplasm)

62. Phospholipase A1 (phosphatidylglycerol, n-C12:0) (periplasm)
   H2O + Phosphatidylglycerol (didodecanoyl, n-C12:0) => 2-Acyl-sn-glycero-3-phosphoglycerol (n-C12:0) + Dodecanoate (n-C12:0) + H+  (periplasm)

63. Phospholipase A1 (phosphatidylglycerol, n-C14:1) (periplasm)
   H2O + Phosphatidylglycerol (ditetradec-7-enoyl, n-C14:1) => 2-Acyl-sn-glycero-3-phosphoglycerol (n-C14:1) + H+ + Tetradecenoate (n-C14:1)  (periplasm)

64. Phospholipase A1 (phosphatidylglycerol, n-C16:1) (periplasm)
   H2O + Phosphatidylglycerol (dihexadec-9-enoyl, n-C16:1) => 2-Acyl-sn-glycero-3-phosphoglycerol (n-C16:1) + H+ + Hexadecenoate (n-C16:1)  (periplasm)

65. Phospholipase A1 (phosphatidylglycerol, n-C18:0) (periplasm)
   H2O + Phosphatidylglycerol (dioctadecanoyl, n-C18:0) => 2-Acyl-sn-glycero-3-phosphoglycerol (n-C18:0) + H+ + Octadecanoate (n-C18:0)  (periplasm)

66. Phospholipase A1 (phosphatidylglycerol, n-C18:1) (periplasm)
   H2O + Phosphatidylglycerol (dioctadec-11-enoyl, n-C18:1) => 2-Acyl-sn-glycero-3-phosphoglycerol (n-C18:1) + H+ + Octadecenoate (n-C18:1)  (periplasm)

67. Phospholipase A2 (phosphatidate, n-C12:0) (periplasm), EC 3.1.1.4
   H2O + 1,2-didodecanoyl-sn-glycerol 3-phosphate => 1-dodecanoyl-sn-glycerol 3-phosphate + Dodecanoate (n-C12:0) + H+  (periplasm)

68. Lysophospholipase L1 (2-acylglycerophosphotidate, n-C12:0) (periplasm), EC 3.1.1.5
   1-dodecanoyl-sn-glycerol 3-phosphate + H2O => Dodecanoate (n-C12:0) + Glycerol 3-phosphate + H+  (periplasm)

69. Phospholipase A2 (phosphatidate, n-C16:0) (periplasm), EC 3.1.1.4
   H2O + 1,2-dihexadecanoyl-sn-glycerol 3-phosphate => 1-hexadecanoyl-sn-glycerol 3-phosphate + H+ + Hexadecanoate (n-C16:0)  (periplasm)

70. Lysophospholipase L1 (2-acylglycerophosphotidate, n-C16:0) (periplasm), EC 3.1.1.5
   1-hexadecanoyl-sn-glycerol 3-phosphate + H2O => Glycerol 3-phosphate + H+ + Hexadecanoate (n-C16:0)  (periplasm)

71. Phospholipase A2 (phosphatidate, n-C18:1) (periplasm)
   H2O + 1,2-dioctadec-11-enoyl-sn-glycerol 3-phosphate => 1-octadec-11-enoyl-sn-glycerol 3-phosphate + H+ + Octadecenoate (n-C18:1)  (periplasm)

72. Lysophospholipase L1 (2-acylglycerophosphotidate, n-C18:1) (periplasm)
   1-octadec-11-enoyl-sn-glycerol 3-phosphate + H2O => Glycerol 3-phosphate + H+ + Octadecenoate (n-C18:1)  (periplasm)

73. Cardiolipin hydrolase (periplasm, n-C14:0)
   Cardiolipin (tetratetradecanoyl, n-C14:0) + H2O => H+ + 1,2-ditetradecanoyl-sn-glycerol 3-phosphate + Phosphatidylglycerol (ditetradecanoyl, n-C14:0)  (periplasm)

74. Phosphatidate phosphatase (periplasmic, n-C14:0)
   H2O + 1,2-ditetradecanoyl-sn-glycerol 3-phosphate => 1,2-Diacyl-sn-glycerol (ditetradecanoyl, n-C14:0) + Phosphate  (periplasm)

75. Cardiolipin synthase (periplasmic, n-C14:0)
   2 Phosphatidylglycerol (ditetradecanoyl, n-C14:0) <=> Cardiolipin (tetratetradecanoyl, n-C14:0) + Glycerol  (periplasm)
   Genes: JMOCGI_03223 or JMOCGI_04852

Genes: JMOCGI_03365, JMOCGI_00744, JMOCGI_03749, JMOCGI_02622, JMOCGI_00747, JMOCGI_04567, JMOCGI_00455, JMOCGI_03223, JMOCGI_04852, JMOCGI_00155, JMOCGI_04009, JMOCGI_04411, JMOCGI_04345, JMOCGI_01552, JMOCGI_00139, JMOCGI_02737, JMOCGI_01414, JMOCGI_00385, JMOCGI_00386, JMOCGI_03967, JMOCGI_00086, JMOCGI_00550

Subsystem: Glycerophospholipid metabolism